# Proteasome - Streptomyces sp. CNQ-509
KEGG pathway strc03050
Organism: Streptomyces sp. CNQ-509 (Prokaryotes > Bacteria > Actinomycetota > Streptomyces)
Genes are placed on KEGG's reference pathway by orthology. The organism may not use every step.
Class: Genetic Information Processing > Folding, sorting and degradation

The proteasome is a protein-destroying apparatus involved in many essential cellular functions, such as regulation of cell cycle, cell differentiation, signal transduction pathways, antigen processing for appropriate immune responses, stress signaling, inflammatory responses, and apoptosis. It is capable of degrading a variety of cellular proteins in a rapid and timely fashion and most substrate proteins are modified by ubiquitin before their degradation by the proteasome. The proteasome is a large protein complex consisting of a proteolytic core called the 20S particle and ancillary factors that regulate its activity in various ways. The most common form is the 26S proteasome containing one 20S core particle and two 19S regulatory particles that enable the proteasome to degrade ubiquitinated proteins by an ATP-dependent mechanism. Another form is the immunoproteasome containing two 11S regulatory particles, PA28 alpha and PA28 beta, which are induced by interferon gamma under the conditions of intensified immune response. Other regulatory particles include PA28 gamma and PA200. Although PA28 gamma also belongs to a family of activators of the 20S proteasome, it is localized within the nucleus and forms a homoheptamer. PA28 gamma has been implicated in the regulation of cell cycle progression and apoptosis. PA200 has been identified as a large nuclear protein that stimulates proteasomal hydrolysis of peptides.

Genes:
  AA958_04015: ATPase AAA [K13527]
  AA958_03995: proteasome subunit alpha [K03432; EC 3.4.25.1]
  AA958_04000: proteasome subunit beta [K03433; EC 3.4.25.1]
  AA958_28005: proteasome subunit beta [K03433; EC 3.4.25.1]
